# Biosynthesis of secondary metabolites - Halobacterium salinarum NRC-1 (part 2 of 2)
KEGG pathway hal01110
Organism: Halobacterium salinarum NRC-1 (Prokaryotes > Archaea > Methanobacteriota > Halobacterium)
Derived from the reference map by orthology, which does not show that the pathway is active here.

[Further reactions]
* Acetyl-CoA <=> Malonyl-CoA. ATP + Acetyl-CoA + HCO3- <=> ADP + Orthophosphate + Malonyl-CoA (R00742, EC 6.4.1.2). Catalysed by acetyl-CoA/propionyl-CoA/long-chain acyl-CoA carboxylase, biotin carboxylase, biotin carboxyl carrier protein: acc (VNG_1532G); acetyl-CoA/propionyl-CoA carboxylase carboxyl transferase subunit: mmdA (VNG_1529G); acetyl-CoA/propionyl-CoA carboxylase, PccX subunit: VNG_1530H.
* Acetaldehyde <=> Acetate. Acetaldehyde + NAD+ + H2O <=> Acetate + NADH + H+ (R00710, EC 1.2.1.3). Catalysed by aldehyde dehydrogenase (NAD+): aldY2 (VNG_0771G), aldY1 (VNG_2513G).
* Acetate <=> Acetyl-CoA. ATP + Acetate + CoA <=> AMP + Diphosphate + Acetyl-CoA (R00235, EC 6.2.1.1). Catalysed by acetyl-CoA synthetase: acs1 (VNG_0484G), acs2 (VNG_0997G).
* Propanoyl-CoA + Acetyl-CoA <=> 2-Methylacetoacetyl-CoA. Propanoyl-CoA + Acetyl-CoA <=> CoA + 2-Methylacetoacetyl-CoA (R00927, EC 2.3.1.16). Catalysed by acetyl-CoA acyltransferase: acaB1, acaB2, aca.
* Malonyl-CoA <=> Dodecanoyl-[acyl-carrier protein]. Malonyl-CoA + Acetyl-CoA <=> Dodecanoyl-[acyl-carrier protein] (R11671). Catalysed by 3-oxoacyl-[acyl-carrier protein] reductase: oxrA (VNG_2158G).
* L-Aspartate <=> Oxaloacetate. L-Aspartate + 2-Oxoglutarate <=> Oxaloacetate + L-Glutamate (R00355, EC 2.6.1.1). Catalysed by aspartate aminotransferase: aspB1, aspB2.
* Glycerone phosphate <=> sn-Glycerol 1-phosphate. sn-Glycerol 1-phosphate + NAD+ <=> Glycerone phosphate + NADH + H+ (R05679, EC 1.1.1.261). Catalysed by glycerol-1-phosphate dehydrogenase [NAD(P)+]: VNG_0406C.
* sn-Glycerol 1-phosphate <=> 3-(O-Geranylgeranyl)-sn-glycerol 1-phosphate. Geranylgeranyl diphosphate + sn-Glycerol 1-phosphate <=> Diphosphate + 3-(O-Geranylgeranyl)-sn-glycerol 1-phosphate (R04158, EC 2.5.1.41). Catalysed by phosphoglycerol geranylgeranyltransferase: VNG_0252C, VNG_1918C.
* 3-(O-Geranylgeranyl)-sn-glycerol 1-phosphate <=> 2,3-Bis-(O-geranylgeranyl)-sn-glycerol 1-phosphate. Geranylgeranyl diphosphate + 3-(O-Geranylgeranyl)-sn-glycerol 1-phosphate <=> Diphosphate + 2,3-Bis-(O-geranylgeranyl)-sn-glycerol 1-phosphate (R04520, EC 2.5.1.42). Catalysed by geranylgeranylglycerol-phosphate geranylgeranyltransferase: hhoA (VNG_0610G).
* 2,3-Bis-(O-geranylgeranyl)-sn-glycerol 1-phosphate <=> CDP-2,3-bis-(O-geranylgeranyl)-sn-glycerol. CTP + 2,3-Bis-(O-geranylgeranyl)-sn-glycerol 1-phosphate <=> Diphosphate + CDP-2,3-bis-(O-geranylgeranyl)-sn-glycerol (R08966, EC 2.7.7.67). Catalysed by CDP-2,3-bis-(O-geranylgeranyl)-sn-glycerol synthase: VNG_2119C.
* CDP-2,3-bis-(O-geranylgeranyl)-sn-glycerol <=> 2,3-Bis-(O-geranylgeranyl)-sn-glycero-1-phospho-L-serine. CDP-2,3-bis-(O-geranylgeranyl)-sn-glycerol + L-Serine <=> CMP + 2,3-Bis-(O-geranylgeranyl)-sn-glycero-1-phospho-L-serine (R10255, EC 2.7.8.38). Catalysed by archaetidylserine synthase: pssA (VNG_0784G).
* 2,3-Bis-(O-geranylgeranyl)-sn-glycerol 1-phosphate <=> 2,3-Bis-(O-phytanyl)-sn-glycerol 1-phosphate. 2,3-Bis-(O-phytanyl)-sn-glycerol 1-phosphate + 8 NAD+ <=> 2,3-Bis-(O-geranylgeranyl)-sn-glycerol 1-phosphate + 8 NADH + 8 H+ (R10325, EC 1.3.1.101). Catalysed by digeranylgeranylglycerophospholipid reductase: VNG_0468C.
* 2,3-Bis-(O-geranylgeranyl)-sn-glycerol 1-phosphate <=> 2,3-Bis-(O-phytanyl)-sn-glycerol 1-phosphate. 2,3-Bis-(O-phytanyl)-sn-glycerol 1-phosphate + 8 NADP+ <=> 2,3-Bis-(O-geranylgeranyl)-sn-glycerol 1-phosphate + 8 NADPH + 8 H+ (R10326, EC 1.3.1.101). Catalysed by digeranylgeranylglycerophospholipid reductase: VNG_0468C.
* 2,3-Bis-(O-geranylgeranyl)-sn-glycerol 1-phosphate <=> 2,3-Bis-(O-phytanyl)-sn-glycerol 1-phosphate. 2,3-Bis-(O-phytanyl)-sn-glycerol 1-phosphate + Acceptor <=> 2,3-Bis-(O-geranylgeranyl)-sn-glycerol 1-phosphate + Reduced acceptor (R10331, EC 1.3.7.11). Catalysed by digeranylgeranylglycerophospholipid reductase: VNG_0468C.
* Glycerone phosphate <=> sn-Glycerol 1-phosphate. sn-Glycerol 1-phosphate + NADP+ <=> Glycerone phosphate + NADPH + H+ (R05680, EC 1.1.1.261). Catalysed by glycerol-1-phosphate dehydrogenase [NAD(P)+]: VNG_0406C.
* Pyruvate <=> Phosphoenolpyruvate. ATP + Pyruvate + H2O <=> AMP + Phosphoenolpyruvate + Orthophosphate (R00199, EC 2.7.9.2). Catalysed by pyruvate, water dikinase: ppsA (VNG_0330G).
* Pyruvate <=> Phosphoenolpyruvate. ATP + Pyruvate <=> ADP + Phosphoenolpyruvate (R00200, EC 2.7.1.40). Catalysed by pyruvate kinase: pykA (VNG_0324G).
* Pyruvate <=> Acetyl-CoA. Pyruvate + CoA + NAD+ <=> Acetyl-CoA + CO2 + NADH + H+ (R00209, EC 1.2.1.104). Catalysed by pyruvate dehydrogenase E1 component subunit alpha: pdhA1 (VNG_1926G), pdhA2 (VNG_2217G); pyruvate dehydrogenase E1 component subunit beta: pdhB (VNG_2218G); dihydrolipoyl dehydrogenase: lpdA; pyruvate dehydrogenase E2 component (dihydrolipoyllysine-residue acetyltransferase): dsa (VNG_2219G).
* Pyruvate <=> Acetyl-CoA. 2 Reduced ferredoxin + Acetyl-CoA + CO2 + 2 H+ <=> 2 Oxidized ferredoxin + Pyruvate + CoA (R01196, EC 1.2.7.1, 1.2.7.11). Catalysed by pyruvate ferredoxin oxidoreductase alpha subunit: korA (VNG_1128G); pyruvate ferredoxin oxidoreductase beta subunit: korB (VNG_1125G); 2-oxoglutarate/2-oxoacid ferredoxin oxidoreductase subunit alpha: porA (VNG_0474G); 2-oxoglutarate/2-oxoacid ferredoxin oxidoreductase subunit beta: porB (VNG_0473G).
* Sinapyl alcohol <=> Syringyl lignin (R03919, EC 1.11.1.21). Catalysed by catalase-peroxidase: perA (VNG_6294G).
* L-Tyrosine <=> 3-(4-Hydroxyphenyl)pyruvate. L-Tyrosine + 2-Oxoglutarate <=> 3-(4-Hydroxyphenyl)pyruvate + L-Glutamate (R00734, EC 2.6.1.1, 2.6.1.9). Catalysed by aspartate aminotransferase: aspB1, aspB2; histidinol-phosphate aminotransferase: hisC1.
* L-Tyrosine <=> Tyramine. L-Tyrosine <=> Tyramine + CO2 (R00736, EC 4.1.1.25). Catalysed by tyrosine decarboxylase / aspartate 1-decarboxylase: gadD.
* Coniferyl alcohol <=> Guaiacyl lignin (R02596, EC 1.11.1.21). Catalysed by catalase-peroxidase: perA.
* 4-Coumaryl alcohol <=> p-Hydroxyphenyl lignin (R04007, EC 1.11.1.21). Catalysed by catalase-peroxidase: perA.
* 2-Oxoglutarate <=> Succinyl-CoA. 2 Reduced ferredoxin + Succinyl-CoA + CO2 + 2 H+ <=> 2 Oxidized ferredoxin + 2-Oxoglutarate + CoA (R01197, EC 1.2.7.11, 1.2.7.3). Catalysed by 2-oxoglutarate/2-oxoacid ferredoxin oxidoreductase subunit alpha: porA; 2-oxoglutarate/2-oxoacid ferredoxin oxidoreductase subunit beta: porB.
* 2-Oxoglutarate <=> Succinyl-CoA. 2-Oxoglutarate + CoA + NAD+ <=> Succinyl-CoA + CO2 + NADH + H+ (R08549, EC 1.2.1.105). Catalysed by dihydrolipoyl dehydrogenase: lpdA.
* L-Glutamate + L-Aspartate 4-semialdehyde <=> 2-Oxoglutarate + L-2,4-Diaminobutanoate (R06977, EC 2.6.1.76). Catalysed by diaminobutyrate-2-oxoglutarate transaminase: gabT (VNG_6210G).
* Links L-2,4-Diaminobutanoate and 1,3-Diaminopropane. L-2,4-Diaminobutanoate <=> 1,3-Diaminopropane + CO2 (R07650, EC 4.1.1.86). Catalysed by L-2,4-diaminobutyrate decarboxylase: bdb (VNG_6211G).
* Protoporphyrin <=> Magnesium protoporphyrin. ATP + Protoporphyrin + Magnesium cation + H2O <=> ADP + Orthophosphate + Magnesium protoporphyrin + 2 H+ (R03877, EC 6.6.1.1). Catalysed by magnesium chelatase subunit D: hmcA (VNG_1565G).
* Heme <=> Heme O. Heme + H2O + trans,trans-Farnesyl diphosphate <=> Heme O + Diphosphate (R07411, EC 2.5.1.141). Catalysed by heme o synthase: ctaB (VNG_0666G).
* Heme O <=> Heme A. Heme O + H2O + 2 Acceptor <=> Heme A + 2 Reduced acceptor (R07412, EC 1.17.99.9). Catalysed by heme a synthase: ccp (VNG_1623G).
* 3-Phospho-D-glycerate <=> 3-Phospho-D-glyceroyl phosphate. ATP + 3-Phospho-D-glycerate <=> ADP + 3-Phospho-D-glyceroyl phosphate (R01512, EC 2.7.2.3). Catalysed by phosphoglycerate kinase: pgk (VNG_1216G).
* 3-Phospho-D-glycerate <=> 3-Phosphonooxypyruvate. 3-Phospho-D-glycerate + NAD+ <=> 3-Phosphonooxypyruvate + NADH + H+ (R01513, EC 1.1.1.95). Catalysed by D-3-phosphoglycerate dehydrogenase / 2-oxoglutarate reductase: serA1 (VNG_2424G).
* L-Serine <=> Pyruvate. L-Serine <=> Pyruvate + Ammonia (R00220, EC 4.3.1.19). Catalysed by threonine dehydratase: iluA (VNG_2100G).
* L-Serine <=> O-Phospho-L-serine. O-Phospho-L-serine + H2O <=> L-Serine + Orthophosphate (R00582, EC 3.1.3.3). Catalysed by phosphoserine phosphatase: serB (VNG_2423G).
* L-Cystathionine <=> L-Cysteine. L-Cystathionine + H2O <=> L-Cysteine + Ammonia + 2-Oxobutanoate (R01001, EC 4.4.1.1). Catalysed by cystathionine gamma-lyase: cgs (VNG_0796G).
* 2-Oxo-5-methylthiopentanoic acid <=> Homomethionine. 2-Oxo-5-methylthiopentanoic acid + L-Amino acid <=> Homomethionine + 2-Oxo acid (R08622, EC 2.6.1.-). Catalysed by branched-chain amino acid aminotransferase: ilvE1, ilvE2.
* L-Homocysteine <=> L-Methionine. 5-Methyltetrahydropteroyltri-L-glutamate + L-Homocysteine <=> Tetrahydropteroyltri-L-glutamate + L-Methionine (R04405, EC 2.1.1.14). Catalysed by 5-methyltetrahydropteroyltriglutamate--homocysteine methyltransferase: VNG_1162H.
* 2-Phospho-D-glycerate <=> Phosphoenolpyruvate. 2-Phospho-D-glycerate <=> Phosphoenolpyruvate + H2O (R00658, EC 4.2.1.11). Catalysed by enolase 1/2/3: eno (VNG_1142G).
* 2-Phospho-D-glycerate <=> 3-Phospho-D-glycerate (R01518, EC 5.4.2.12). Catalysed by 2,3-bisphosphoglycerate-independent phosphoglycerate mutase: gpm (VNG_1887G).
* Ammonia <=> Carbamoyl phosphate. ATP + Ammonia + HCO3- <=> ADP + Carbamoyl phosphate + H2O (R00150, EC 2.7.2.2). Catalysed by carbamate kinase: arcC (VNG_6316G).
* Ammonia <=> L-Glutamine. L-Glutamine + H2O <=> L-Glutamate + Ammonia (R00256, EC 3.5.1.2, 6.3.5.5). Catalysed by carbamoyl-phosphate synthase large subunit: carB; carbamoyl-phosphate synthase small subunit: carA; phosphoribosylformylglycinamidine synthase subunit PurQ / glutaminase: purL2 (VNG_1945G).
* L-Proline <=> (S)-1-Pyrroline-5-carboxylate. L-Proline + Quinone <=> (S)-1-Pyrroline-5-carboxylate + Hydroquinone (R01253, EC 1.5.5.2). Catalysed by proline dehydrogenase: yusM (VNG_2120G).
* ATP + Glycerol <=> ADP + sn-Glycerol 3-phosphate (R00847, EC 2.7.1.30). Catalysed by glycerol kinase: glpK (VNG_1967G).
* Links D-Glyceraldehyde and D-Glycerate. D-Glyceraldehyde + NAD+ + H2O <=> D-Glycerate + NADH + H+ (R01752, EC 1.2.1.3). Catalysed by aldehyde dehydrogenase (NAD+): aldY2, aldY1.
* Phosphatidylserine <=> Phosphatidylethanolamine. Phosphatidylserine <=> Phosphatidylethanolamine + CO2 (R02055, EC 4.1.1.65). Catalysed by phosphatidylserine decarboxylase: VNG_2255C.
* ADP <=> ATP. ATP + NDP <=> ADP + Nucleoside triphosphate (R00331, EC 2.7.4.6). Catalysed by nucleoside-diphosphate kinase: ndk (VNG_1160G).
* sn-Glycerol 3-phosphate <=> Glycerone phosphate. sn-Glycerol 3-phosphate + FAD <=> Glycerone phosphate + FADH2 (R00848, EC 1.1.5.3). Catalysed by glycerol-3-phosphate dehydrogenase: gpdA2 (VNG_1969G); glycerol-3-phosphate dehydrogenase subunit B: gpdB (VNG_1971G); glycerol-3-phosphate dehydrogenase subunit C: gpdC (VNG_1972G).
* D-Fructose 1,6-bisphosphate <=> Glycerone phosphate + D-Glyceraldehyde 3-phosphate (R01068, EC 4.1.2.13). Catalysed by fructose-bisphosphate aldolase, class I: VNG_0683C; fructose-bisphosphate aldolase / 2-amino-3,7-dideoxy-D-threo-hept-6-ulosonate synthase: VNG_0309C.
* D-Glyceraldehyde 3-phosphate <=> Glycerone phosphate (R01015, EC 5.3.1.1). Catalysed by triosephosphate isomerase (TIM): tpiA (VNG_1027G).
* D-Glyceraldehyde 3-phosphate <=> 3-Phospho-D-glyceroyl phosphate. D-Glyceraldehyde 3-phosphate + Orthophosphate + NAD+ <=> 3-Phospho-D-glyceroyl phosphate + NADH + H+ (R01061, EC 1.2.1.59). Catalysed by glyceraldehyde-3-phosphate dehydrogenase (NAD(P)+) (phosphorylating): gapB (VNG_0095G).
* D-Glyceraldehyde 3-phosphate <=> 3-Phospho-D-glyceroyl phosphate. D-Glyceraldehyde 3-phosphate + Orthophosphate + NADP+ <=> 3-Phospho-D-glyceroyl phosphate + NADPH + H+ (R01063, EC 1.2.1.59). Catalysed by glyceraldehyde-3-phosphate dehydrogenase (NAD(P)+) (phosphorylating): gapB.
* D-Ribose 5-phosphate <=> 5-Phospho-alpha-D-ribose 1-diphosphate. ATP + D-Ribose 5-phosphate <=> AMP + 5-Phospho-alpha-D-ribose 1-diphosphate (R01049, EC 2.7.6.1). Catalysed by ribose-phosphate pyrophosphokinase: prsA (VNG_2203G).
* D-Ribose 5-phosphate <=> D-Ribulose 5-phosphate (R01056, EC 5.3.1.6). Catalysed by ribose 5-phosphate isomerase A: rpi (VNG_2272G).
* D-Fructose 6-phosphate <=> D-Fructose 1,6-bisphosphate. D-Fructose 1,6-bisphosphate + H2O <=> D-Fructose 6-phosphate + Orthophosphate (R00762, EC 3.1.3.11). Catalysed by fructose-1,6-bisphosphatase I: fbp (VNG_0684G).
* L-Aspartate 4-semialdehyde + 6-Deoxy-5-ketofructose 1-phosphate <=> 2-Amino-3,7-dideoxy-D-threo-hept-6-ulosonic acid. L-Aspartate 4-semialdehyde + 6-Deoxy-5-ketofructose 1-phosphate <=> 2-Amino-3,7-dideoxy-D-threo-hept-6-ulosonic acid + Hydroxypyruvaldehyde phosphate (R08568, EC 2.2.1.10). Catalysed by fructose-bisphosphate aldolase / 2-amino-3,7-dideoxy-D-threo-hept-6-ulosonate synthase: VNG_0309C.
* 2-Amino-3,7-dideoxy-D-threo-hept-6-ulosonic acid <=> 3-Dehydroquinate. 2-Amino-3,7-dideoxy-D-threo-hept-6-ulosonic acid + H2O + NAD+ <=> 3-Dehydroquinate + Ammonia + NADH + H+ (R08569, EC 1.4.1.24). Catalysed by 3-dehydroquinate synthase II: VNG_0310C.
* 2-Oxoadipate <=> Glutaryl-CoA. 2-Oxoadipate + CoA + NAD+ <=> Glutaryl-CoA + CO2 + NADH + H+ (R01933, EC 1.2.1.-). Catalysed by dihydrolipoyl dehydrogenase: lpdA.
* Glutaryl-CoA <=> Crotonoyl-CoA. Glutaryl-CoA + Electron-transferring flavoprotein <=> Crotonoyl-CoA + Reduced electron-transferring flavoprotein + CO2 (R02488, EC 1.3.8.6). Catalysed by glutaryl-CoA dehydrogenase: gcdH (VNG_2499G).
* Indole <=> L-Tryptophan. L-Serine + Indole <=> L-Tryptophan + H2O (R00674, EC 4.2.1.20). Catalysed by tryptophan synthase alpha chain: trpA; tryptophan synthase beta chain: trpB.
* L-Arginine <=> L-Citrulline. L-Arginine + H2O <=> L-Citrulline + Ammonia (R00552, EC 3.5.3.6). Catalysed by arginine deiminase: arcA (VNG_6317G).
* L-Arginine <=> Agmatine. L-Arginine <=> Agmatine + CO2 (R00566, EC 4.1.1.19). Catalysed by arginine decarboxylase: VNG_1999H.
* Agmatine <=> Putrescine. Agmatine + H2O <=> Putrescine + Urea (R01157, EC 3.5.3.11). Catalysed by agmatinase: speB (VNG_1767G).
* Propanoyl-CoA <=> (S)-Methylmalonyl-CoA. ATP + Propanoyl-CoA + HCO3- <=> ADP + Orthophosphate + (S)-Methylmalonyl-CoA (R01859, EC 6.4.1.3). Catalysed by acetyl-CoA/propionyl-CoA/long-chain acyl-CoA carboxylase, biotin carboxylase, biotin carboxyl carrier protein: acc; acetyl-CoA/propionyl-CoA carboxylase carboxyl transferase subunit: mmdA; acetyl-CoA/propionyl-CoA carboxylase, PccX subunit: VNG_1530H.
* Prephenate <=> 3-(4-Hydroxyphenyl)pyruvate. Prephenate + NAD+ <=> 3-(4-Hydroxyphenyl)pyruvate + CO2 + NADH + H+ (R01728, EC 1.3.1.12). Catalysed by prephenate dehydrogenase: VNG_1235C.
* Isocitrate <=> Oxalosuccinate. Isocitrate + NADP+ <=> Oxalosuccinate + NADPH + H+ (R01899, EC 1.1.1.42). Catalysed by isocitrate dehydrogenase: icd (VNG_1873G).
* Oxalosuccinate <=> 2-Oxoglutarate. Oxalosuccinate <=> 2-Oxoglutarate + CO2 (R00268, EC 1.1.1.42). Catalysed by isocitrate dehydrogenase: icd.
* (S)-Malate <=> Fumarate. (S)-Malate <=> Fumarate + H2O (R01082, EC 4.2.1.2). Catalysed by fumarate hydratase, class II: fumC (VNG_1356G).
* D-Glucose 1-phosphate <=> alpha-D-Glucose 6-phosphate (R00959, EC 5.4.2.2). Catalysed by phosphomannomutase / phosphoglucomutase: pmu1.
* alpha-D-Glucose 6-phosphate <=> beta-D-Glucose 6-phosphate (R02739, EC 5.3.1.9). Catalysed by glucose-6-phosphate isomerase: pgi (VNG_1992G).
* 6-Phospho-D-gluconate <=> D-Ribulose 5-phosphate. 6-Phospho-D-gluconate + NADP+ <=> D-Ribulose 5-phosphate + CO2 + NADPH + H+ (R01528, EC 1.1.1.44). Catalysed by 6-phosphogluconate dehydrogenase: yqeC (VNG_2553G).
* 6-Phospho-D-gluconate <=> D-Ribulose 5-phosphate. 6-Phospho-D-gluconate + NAD+ <=> D-Ribulose 5-phosphate + CO2 + NADH + H+ (R10221, EC 1.1.1.343). Catalysed by 6-phosphogluconate dehydrogenase: yqeC.
* beta-D-Glucose 6-phosphate <=> D-Glucono-1,5-lactone 6-phosphate. beta-D-Glucose 6-phosphate + NAD+ <=> D-Glucono-1,5-lactone 6-phosphate + NADH + H+ (R10907, EC 1.1.1.388). Catalysed by NAD+ dependent glucose-6-phosphate dehydrogenase: VNG_0128C.
* alpha-D-Glucose 6-phosphate <=> beta-D-Fructose 6-phosphate (R02740, EC 5.3.1.9). Catalysed by glucose-6-phosphate isomerase: pgi.
* alpha-D-Glucose 6-phosphate <=> D-Fructose 6-phosphate (R13199, EC 5.3.1.9). Catalysed by glucose-6-phosphate isomerase: pgi.
* D-Glucose 1-phosphate <=> D-Glucose 6-phosphate (R08639, EC 5.4.2.2). Catalysed by phosphomannomutase / phosphoglucomutase: pmu1.
* D-Glucose 6-phosphate <=> D-Glucose. ATP + D-Glucose <=> ADP + D-Glucose 6-phosphate (R00299, EC 2.7.1.2). Catalysed by glucokinase: glcK (VNG_2629G).
* D-Glucose <=> D-Glucono-1,5-lactone. D-Glucose + Quinone <=> D-Glucono-1,5-lactone + Hydroquinone (R00305, EC 1.1.5.9). Catalysed by glucose dehydrogenase: VNG_1035C.
* D-Glucose 6-phosphate <=> D-Fructose 6-phosphate (R00771, EC 5.3.1.9). Catalysed by glucose-6-phosphate isomerase: pgi.
* 1D-myo-Inositol 3-phosphate <=> myo-Inositol. 1D-myo-Inositol 3-phosphate + H2O <=> myo-Inositol + Orthophosphate (R01187, EC 3.1.3.25). Catalysed by myo-inositol-1(or 4)-monophosphatase: suhB (VNG_1379G).
* L-Homoserine <=> O-Succinyl-L-homoserine. Succinyl-CoA + L-Homoserine <=> CoA + O-Succinyl-L-homoserine (R01777, EC 2.3.1.46). Catalysed by homoserine O-acetyltransferase/O-succinyltransferase: metA (VNG_2420G).
* O-Succinyl-L-homoserine <=> Succinate + L-Cystathionine. O-Succinyl-L-homoserine + L-Cysteine <=> L-Cystathionine + Succinate (R03260, EC 2.5.1.48). Catalysed by cystathionine gamma-synthase: metB (VNG_1172G).
* Succinate <=> Succinyl-CoA. ATP + Succinate + CoA <=> ADP + Orthophosphate + Succinyl-CoA (R00405, EC 6.2.1.5). Catalysed by succinyl-CoA synthetase alpha subunit: sucD (VNG_1542G); succinyl-CoA synthetase beta subunit: sucC (VNG_1541G).
* Succinate <=> Fumarate. Quinone + Succinate <=> Hydroquinone + Fumarate (R02164, EC 1.3.5.1). Catalysed by succinate dehydrogenase flavoprotein subunit: sdhA (VNG_1306G); succinate dehydrogenase iron-sulfur subunit: sdhB (VNG_1308G); succinate dehydrogenase cytochrome b subunit: sdhC (VNG_1310G); succinate dehydrogenase membrane anchor subunit: sdhD (VNG_1309G).
* Succinate <=> Succinyl-CoA. Succinyl-CoA + Acetate <=> Acetyl-CoA + Succinate (R10343, EC 2.8.3.18). Catalysed by succinyl-CoA:acetate CoA-transferase: cat (VNG_2291G).
* L-Threonine <=> Glycine. L-Threonine <=> Glycine + Acetaldehyde (R00751, EC 4.1.2.48). Catalysed by threonine aldolase: lta (VNG_2447G).
* L-Threonine <=> 2-Oxobutanoate. L-Threonine <=> 2-Oxobutanoate + Ammonia (R00996, EC 4.3.1.19). Catalysed by threonine dehydratase: iluA.
* AMP <=> ADP. ATP + AMP <=> 2 ADP (R00127, EC 2.7.4.3). Catalysed by adenylate kinase: adk (VNG_1724G); adenylate kinase: VNG_1031C.
* IMP <=> 1-(5'-Phosphoribosyl)-5-formamido-4-imidazolecarboxamide. IMP + H2O <=> 1-(5'-Phosphoribosyl)-5-formamido-4-imidazolecarboxamide (R01127, EC 3.5.4.10). Catalysed by IMP cyclohydrolase: VNG_2371C.
* IMP <=> Xanthosine 5'-phosphate. IMP + NAD+ + H2O <=> Xanthosine 5'-phosphate + NADH + H+ (R01130, EC 1.1.1.205). Catalysed by IMP dehydrogenase: guaB (VNG_1001G).
* Xanthosine 5'-phosphate <=> Xanthosine. Xanthosine 5'-phosphate + H2O <=> Xanthosine + Orthophosphate (R02719, EC 3.1.3.5). Catalysed by 5'/3'-nucleotidase: surE (VNG_1241G).
* L-Asparagine <=> L-Aspartate. L-Asparagine + H2O <=> L-Aspartate + Ammonia (R00485, EC 3.5.1.1). Catalysed by L-asparaginase / beta-aspartyl-peptidase: VNG_1872C.
* L-Asparagine <=> L-Aspartate. ATP + L-Aspartate + L-Glutamine + H2O <=> AMP + Diphosphate + L-Asparagine + L-Glutamate (R00578, EC 6.3.5.4). Catalysed by asparagine synthase (glutamine-hydrolysing): asnA (VNG_0867G).
* 5-Phosphoribosylamine <=> 5-Phospho-alpha-D-ribose 1-diphosphate. 5-Phosphoribosylamine + Diphosphate + L-Glutamate <=> L-Glutamine + 5-Phospho-alpha-D-ribose 1-diphosphate + H2O (R01072, EC 2.4.2.14). Catalysed by amidophosphoribosyltransferase: purF (VNG_1493G).
* L-Leucine <=> 4-Methyl-2-oxopentanoate. L-Leucine + 2-Oxoglutarate <=> 4-Methyl-2-oxopentanoate + L-Glutamate (R01090, EC 2.6.1.42). Catalysed by branched-chain amino acid aminotransferase: ilvE1, ilvE2.
* beta-D-Glucose <=> beta-D-Glucose 6-phosphate. ATP + beta-D-Glucose <=> ADP + beta-D-Glucose 6-phosphate (R01600, EC 2.7.1.2). Catalysed by glucokinase: glcK.
* alpha-D-Glucose <=> alpha-D-Glucose 6-phosphate. ATP + alpha-D-Glucose <=> ADP + alpha-D-Glucose 6-phosphate (R01786, EC 2.7.1.2). Catalysed by glucokinase: glcK.
* (S)-3-Hydroxybutanoyl-CoA <=> Crotonoyl-CoA. (S)-3-Hydroxybutanoyl-CoA <=> Crotonoyl-CoA + H2O (R03026, EC 4.2.1.150). Catalysed by short-chain-enoyl-CoA hydratase: fad2 (VNG_0428G).
* 5-Phosphoribosylamine <=> 5'-Phosphoribosylglycinamide. ATP + 5-Phosphoribosylamine + Glycine <=> ADP + Orthophosphate + 5'-Phosphoribosylglycinamide (R04144, EC 6.3.4.13). Catalysed by phosphoribosylamine---glycine ligase: purD (VNG_1305G).
* 5'-Phosphoribosylglycinamide <=> 5'-Phosphoribosyl-N-formylglycinamide. 10-Formyltetrahydrofolate + 5'-Phosphoribosylglycinamide <=> Tetrahydrofolate + 5'-Phosphoribosyl-N-formylglycinamide (R04325, EC 2.1.2.2). Catalysed by phosphoribosylglycinamide/phosphoribosylaminoimidazolecarboxamide formyltransferase: purH (VNG_0414G).
* 5'-Phosphoribosyl-N-formylglycinamide <=> 2-(Formamido)-N1-(5'-phosphoribosyl)acetamidine. ATP + 5'-Phosphoribosyl-N-formylglycinamide + L-Glutamine + H2O <=> ADP + Orthophosphate + 2-(Formamido)-N1-(5'-phosphoribosyl)acetamidine + L-Glutamate (R04463, EC 6.3.5.3). Catalysed by phosphoribosylformylglycinamidine synthase subunit PurS: VNG_1944C; phosphoribosylformylglycinamidine synthase subunit PurQ / glutaminase: purL2; phosphoribosylformylglycinamidine synthase subunit PurL: purL (VNG_0864G).
* 2-(Formamido)-N1-(5'-phosphoribosyl)acetamidine <=> Aminoimidazole ribotide. ATP + 2-(Formamido)-N1-(5'-phosphoribosyl)acetamidine <=> ADP + Orthophosphate + Aminoimidazole ribotide (R04208, EC 6.3.3.1). Catalysed by phosphoribosylformylglycinamidine cyclo-ligase: purM (VNG_0876G).
* Aminoimidazole ribotide <=> 5-Carboxyamino-1-(5-phospho-D-ribosyl)imidazole. ATP + Aminoimidazole ribotide + HCO3- <=> ADP + Orthophosphate + 5-Carboxyamino-1-(5-phospho-D-ribosyl)imidazole (R07404, EC 6.3.4.18). Catalysed by 5-(carboxyamino)imidazole ribonucleotide synthase: purK (VNG_0632G).
* 5-Carboxyamino-1-(5-phospho-D-ribosyl)imidazole <=> 1-(5-Phospho-D-ribosyl)-5-amino-4-imidazolecarboxylate (R07405, EC 5.4.99.18). Catalysed by 5-(carboxyamino)imidazole ribonucleotide mutase: purE (VNG_0633G).
* 1-(5-Phospho-D-ribosyl)-5-amino-4-imidazolecarboxylate <=> 1-(5'-Phosphoribosyl)-5-amino-4-(N-succinocarboxamide)-imidazole. ATP + 1-(5-Phospho-D-ribosyl)-5-amino-4-imidazolecarboxylate + L-Aspartate <=> ADP + Orthophosphate + 1-(5'-Phosphoribosyl)-5-amino-4-(N-succinocarboxamide)-imidazole (R04591, EC 6.3.2.6). Catalysed by phosphoribosylaminoimidazole-succinocarboxamide synthase: purC (VNG_1939G).
* 1-(5'-Phosphoribosyl)-5-amino-4-(N-succinocarboxamide)-imidazole <=> 1-(5'-Phosphoribosyl)-5-amino-4-imidazolecarboxamide. 1-(5'-Phosphoribosyl)-5-amino-4-(N-succinocarboxamide)-imidazole <=> Fumarate + 1-(5'-Phosphoribosyl)-5-amino-4-imidazolecarboxamide (R04559, EC 4.3.2.2). Catalysed by adenylosuccinate lyase: purB (VNG_0415G).
* 1-(5'-Phosphoribosyl)-5-amino-4-imidazolecarboxamide <=> 1-(5'-Phosphoribosyl)-5-formamido-4-imidazolecarboxamide. 10-Formyltetrahydrofolate + 1-(5'-Phosphoribosyl)-5-amino-4-imidazolecarboxamide <=> Tetrahydrofolate + 1-(5'-Phosphoribosyl)-5-formamido-4-imidazolecarboxamide (R04560, EC 2.1.2.3). Catalysed by phosphoribosylglycinamide/phosphoribosylaminoimidazolecarboxamide formyltransferase: purH.
* Very-long-chain acyl-CoA <=> Very-long-chain alpha-carboxyacyl-CoA. ATP + Very-long-chain acyl-CoA + HCO3- <=> ADP + Orthophosphate + Very-long-chain alpha-carboxyacyl-CoA (R13256, EC 6.4.1.-). Catalysed by acetyl-CoA/propionyl-CoA/long-chain acyl-CoA carboxylase, biotin carboxylase, biotin carboxyl carrier protein: acc.
* Prephytoene diphosphate <=> all-trans-Phytoene + Diphosphate (R07270, EC 2.5.1.32). Catalysed by 15-cis-phytoene synthase: crtB1, crtB2.
* Enzyme N6-(dihydrolipoyl)lysine + NAD+ <=> Enzyme N6-(lipoyl)lysine + NADH + H+ (R07618, EC 1.8.1.4). Catalysed by dihydrolipoyl dehydrogenase: lpdA.

[Modules complete in this genome]
* Cysteine biosynthesis, serine => cysteine (M00021)
* Tryptophan biosynthesis, chorismate => tryptophan (M00023)
* C10-C20 isoprenoid biosynthesis, bacteria (M00364)
* C10-C20 isoprenoid biosynthesis, archaea (M00365)
* Threonine biosynthesis, aspartate => homoserine => threonine (M00018)
* C5 isoprenoid biosynthesis, mevalonate pathway, archaea (M00849)
* Bacterioruberin biosynthesis, archaea, lycopene => bacterioruberin (M01041)
